One subsystem of model (segrelab/GEM-hot1a3), a genome-scale metabolic model of an organism or community that the file does not name: 37 reactions and 22 genes.
The model file names no subsystems; reactions are grouped by the subsystem or pathway that their identifiers have in BiGG, VMH, KEGG or MetaCyc, so a group may be only a fragment of its pathway.

1. (3R)-3-Hydroxybutanoyl-[acyl-carrier-protein] hydro-lyase, EC 2.3.1.85, 4.2.1.59, 4.2.1.61, 4.2.1.58, 2.3.1.86
   (R)-3-Hydroxyoctanoyl-[acyl-carrier protein] <=> H2O + (2E)-Octenoyl-[acp]  (cytosol)
   Genes: ACZ81_RS10285 or ACZ81_RS04880
   KEGG R04537; MetaNetX MNXR94888

2. Octanoyl-[acyl-carrier protein]:malonyl-CoA C-acyltransferase(decarboxylating, oxoacyl- and enoyl-reducing), EC 1.3.1.9, 2.3.1.86
   NADH + H+ + (2E)-Octenoyl-[acp] => NAD + Octanoyl-ACP  (cytosol)
   Genes: ACZ81_RS16715
   KEGG R04958; MetaNetX MNXR109249

3. Octanoyl-[acyl-carrier protein]:malonyl-[acyl-carrier-protein] C-acyltransferase (decarboxylating), EC 2.3.1.179, 2.3.1.41, 2.3.1.180, 2.3.1.85, 2.3.1.86
   Octanoyl-ACP + Malonyl-acyl-carrierprotein- => CO2 + 3-oxodecanoyl-acp + ACP  (cytosol)
   Genes: (ACZ81_RS05115 and ACZ81_RS08555) or ACZ81_RS12335 or ACZ81_RS08575
   KEGG R04960; MetaNetX MNXR109251

4. (3R)-3-Hydroxydecanoyl-[acyl-carrier-protein]:NADP+ oxidoreductase, EC 2.3.1.85, 1.1.1.100, 2.3.1.86
   NADP + (R)-3-Hydroxydecanoyl-[acyl-carrier protein] <=> NADPH + H+ + 3-oxodecanoyl-acp  (cytosol)
   Genes: ACZ81_RS08565
   KEGG R04534; MetaNetX MNXR94941

5. [Acyl-carrier-protein] acetyltransferase
   CoA + H+ + hexadecanoyl-acp <=> Palmitoyl-CoA + ACP  (cytosol)
   Genes: ACZ81_RS08560
   KEGG R10700; MetaNetX MNXR114020

6. Malonyl-CoA:[acyl-carrier-protein] S-malonyltransferase, EC 2.3.1.85, 2.3.1.86, 2.3.1.39
   H+ + Malonyl-CoA + ACP <=> CoA + Malonyl-acyl-carrierprotein-  (cytosol)
   Genes: ACZ81_RS08570 and ACZ81_RS05120 and ACZ81_RS08560
   Rhea 41795; KEGG R01626; MetaNetX MNXR101421

7. butyryl-[acyl-carrier protein]:malonyl-[acyl-carrier-protein] C-acyltransferase (decarboxylating), EC 2.3.1.179, 2.3.1.41, 2.3.1.180, 2.3.1.85, 2.3.1.86
   Butyryl-ACP + Malonyl-acyl-carrierprotein- => CO2 + 3-Oxohexanoyl-[acp] + ACP  (cytosol)
   Genes: (ACZ81_RS05115 and ACZ81_RS08555) or ACZ81_RS12335 or ACZ81_RS08575
   Rhea 42251; KEGG R04952; MetaNetX MNXR109245

8. (3R)-3-Hydroxyhexanoyl-[acyl-carrier-protein]:NADP+ oxidoreductase, EC 2.3.1.85, 1.1.1.100, 2.3.1.86
   NADP + D-3-Hydroxyhexanoyl-[acp] <=> NADPH + 3-Oxohexanoyl-[acp]  (cytosol)
   Genes: ACZ81_RS08565
   KEGG R04953; MetaNetX MNXR122847, MNXR94952

9. acetyl-CoA:[acyl-carrier-protein] S-acetyltransferase, EC 2.3.1.179, 2.3.1.38, 2.3.1.180, 2.3.1.85, 2.3.1.86
   Acetyl-CoA + ACP <=> CoA + Acetyl-ACP  (cytosol)
   Genes: ACZ81_RS08570 and ACZ81_RS05120
   KEGG R01624; MetaNetX MNXR95376

10. Acyl-[acyl-carrier-protein]:malonyl-[acyl-carrier-protein] C-acyltransferase (decarboxylating), EC 2.3.1.179, 2.3.1.41, 2.3.1.180, 2.3.1.85, 2.3.1.86
   Malonyl-acyl-carrierprotein- + Acetyl-ACP => CO2 + Acetoacetyl-ACP + ACP  (cytosol)
   Genes: (ACZ81_RS05115 and ACZ81_RS08555) or ACZ81_RS12335 or ACZ81_RS08575
   KEGG R04355; MetaNetX MNXR100912

11. (3R)-3-Hydroxybutanoyl-[acyl-carrier protein]:NADP+ oxidoreductase, EC 2.3.1.85, 1.1.1.100, 2.3.1.86
   NADP + (R)-3-Hydroxybutanoyl-[acyl-carrier protein] <=> NADPH + Acetoacetyl-ACP  (cytosol)
   Genes: ACZ81_RS08565
   KEGG R04533; MetaNetX MNXR94951

12. hexanoyl-[acyl-carrier protein]:malonyl-[acyl-carrier-protein] C-acyltransferase (decarboxylating), EC 2.3.1.179, 2.3.1.41, 2.3.1.180, 2.3.1.85, 2.3.1.86
   H+ + Hexanoyl-ACP + Malonyl-acyl-carrierprotein- => CO2 + 3-oxooctanoyl-acp + ACP  (cytosol)
   Genes: (ACZ81_RS05115 and ACZ81_RS08555) or ACZ81_RS12335 or ACZ81_RS08575
   KEGG R04957; MetaNetX MNXR109248

13. (3R)-3-Hydroxyoctanoyl-[acyl-carrier-protein]:NADP+ oxidoreductase, EC 2.3.1.85, 1.1.1.100, 2.3.1.86
   NADP + (R)-3-Hydroxyoctanoyl-[acyl-carrier protein] <=> NADPH + H+ + 3-oxooctanoyl-acp  (cytosol)
   Genes: ACZ81_RS08565
   KEGG R04536; MetaNetX MNXR94953

14. FabH, EC 2.3.1.180
   Acetyl-CoA + Malonyl-acyl-carrierprotein- => CoA + CO2 + Acetoacetyl-ACP  (cytosol)
   Genes: ACZ81_RS05115 and ACZ81_RS08555
   Rhea 12081, 12083; KEGG R10707; MetaNetX MNXR100913

15. Decanoyl-[acyl-carrier protein]:malonyl-[acyl-carrier-protein] C-acyltransferase (decarboxylating), EC 2.3.1.179, 2.3.1.41, 2.3.1.180, 2.3.1.85, 2.3.1.86
   Decanoyl-ACP + Malonyl-acyl-carrierprotein- => CO2 + 3-oxododecanoyl-acp + ACP  (cytosol)
   Genes: (ACZ81_RS05115 and ACZ81_RS08555) or ACZ81_RS12335 or ACZ81_RS08575
   KEGG R04963; MetaNetX MNXR109254

16. (3R)-3-Hydroxydodecanoyl-[acyl-carrier-protein]:NADP+ oxidoreductase, EC 2.3.1.85, 1.1.1.100, 2.3.1.86
   NADP + D-3-Hydroxydodecanoyl-[acp] <=> NADPH + 3-oxododecanoyl-acp  (cytosol)
   Genes: ACZ81_RS08565
   KEGG R04964; MetaNetX MNXR122850, MNXR94942

17. dodecanoyl-[acyl-carrier-protein]:malonyl-[acyl-carrier-protein] C-acyltransferase (decarboxylating), EC 2.3.1.179, 2.3.1.41, 2.3.1.180, 2.3.1.85, 2.3.1.86
   Dodecanoyl-ACP + Malonyl-acyl-carrierprotein- => CO2 + 3-oxotetradecanoyl-acp + ACP  (cytosol)
   Genes: (ACZ81_RS05115 and ACZ81_RS08555) or ACZ81_RS12335 or ACZ81_RS08575
   KEGG R04726; MetaNetX MNXR109082

18. (3R)-3-Hydroxytetradecanoyl-[acyl-carrier-protein]:NADP+ oxidoreductase, EC 2.3.1.85, 1.1.1.100, 2.3.1.86
   NADP + HMA <=> NADPH + 3-oxotetradecanoyl-acp  (cytosol)
   Genes: ACZ81_RS08565
   KEGG R04566; MetaNetX MNXR94944

19. Tetradecanoyl-[acyl-carrier protein]:malonyl-[acyl-carrier-protein] C-acyltransferase (decarboxylating), EC 2.3.1.179, 2.3.1.41, 2.3.1.180, 2.3.1.85, 2.3.1.86
   Myristoyl-ACP + Malonyl-acyl-carrierprotein- => CO2 + 3-oxohexadecanoyl-acp + ACP  (cytosol)
   Genes: (ACZ81_RS05115 and ACZ81_RS08555) or ACZ81_RS12335 or ACZ81_RS08575
   KEGG R04968; MetaNetX MNXR109257

20. (3R)-3-Hydroxypalmitoyl-[acyl-carrier-protein]:NADP+ oxidoreductase, EC 2.3.1.85, 1.1.1.100, 2.3.1.86
   NADP + R-3-hydroxypalmitoyl-acyl-carrierprotein- <=> NADPH + 3-oxohexadecanoyl-acp  (cytosol)
   Genes: ACZ81_RS08565
   KEGG R04543; MetaNetX MNXR94946

21. biotin-carboxyl-carrier-protein:carbon-dioxide ligase (ADP-forming), EC 6.3.4.14
   ATP + H2CO3 + Holo-[carboxylase] => ADP + Phosphate + H+ + Carboxybiotin-carboxyl-carrier protein  (cytosol)
   Genes: ACZ81_RS16965 and ACZ81_RS19120 and ACZ81_RS19115
   Rhea 13504; KEGG R04385; MetaNetX MNXR96330

22. (3R)-3-Hydroxybutanoyl-[acyl-carrier-protein] hydro-lyase, EC 4.2.1.58
   (R)-3-Hydroxybutanoyl-[acyl-carrier protein] <=> H2O + But-2-enoyl-[acyl-carrier protein]  (cytosol)
   Genes: ACZ81_RS10285 or ACZ81_RS04880
   KEGG R04428; MetaNetX MNXR94886

23. Butyryl-[acyl-carrier protein]:malonyl-CoA C-acyltransferase(decarboxylating, oxoacyl- and enoyl-reducing), EC 1.3.1.9, 2.3.1.86
   NADH + 2 H+ + But-2-enoyl-[acyl-carrier protein] => NAD + Butyryl-ACP  (cytosol)
   Genes: ACZ81_RS16715
   KEGG R04429; MetaNetX MNXR108883

24. (3R)-3-Hydroxypalmitoyl-[acyl-carrier-protein] hydro-lyase, EC 4.2.1.61, 4.2.1.59, 2.3.1.85, 2.3.1.86
   HMA <=> H2O + (2E)-Tetradecenoyl-[acp]  (cytosol)
   Genes: ACZ81_RS10285 or ACZ81_RS04880
   KEGG R04568; MetaNetX MNXR94879

25. Tetradecanoyl-[acyl-carrier protein]:malonyl-CoA C-acyltransferase(decarboxylating, oxoacyl- and enoyl-reducing), EC 1.3.1.9, 2.3.1.86
   NADH + 2 H+ + (2E)-Tetradecenoyl-[acp] => NAD + Myristoyl-ACP  (cytosol)
   Genes: ACZ81_RS16715
   KEGG R04966; MetaNetX MNXR109255

26. fatty-acid--CoA ligase (hexadecenoate), peroxisomal
   ATP + CoA + hexadecenoate => PPi + AMP + Hexadecenoyl-CoA  (cytosol)
   Genes: ACZ81_RS12595 and ACZ81_RS11530 and ACZ81_RS16200 and ACZ81_RS12340 and ACZ81_RS03600 and ACZ81_RS03410
   MetaNetX MNXR136034

27. (3R)-3-Hydroxybutanoyl-[acyl-carrier-protein] hydro-lyase, EC 2.3.1.85, 4.2.1.58, 4.2.1.59, 2.3.1.86
   D-3-Hydroxyhexanoyl-[acp] <=> H2O + (2E)-Hexenoyl-[acp]  (cytosol)
   Genes: ACZ81_RS10285 or ACZ81_RS04880
   KEGG R04954; MetaNetX MNXR94887, MNXR122848

28. Hexanoyl-[acyl-carrier protein]:malonyl-CoA C-acyltransferase(decarboxylating, oxoacyl- and enoyl-reducing), EC 1.3.1.9, 2.3.1.86
   NADH + H+ + (2E)-Hexenoyl-[acp] => NAD + Hexanoyl-ACP  (cytosol)
   Genes: ACZ81_RS16715
   KEGG R04955; MetaNetX MNXR109246

29. Palmitate:CoA ligase (AMP-forming), EC 6.2.1.3
   ATP + CoA + Palmitate => PPi + AMP + H+ + Palmitoyl-CoA  (cytosol)
   Genes: ACZ81_RS12595 and ACZ81_RS11530 and ACZ81_RS16200 and ACZ81_RS12340 and ACZ81_RS03600 and ACZ81_RS03410
   Rhea 30754; KEGG R01280; MetaNetX MNXR99153

30. (3R)-3-Hydroxybutanoyl-[acyl-carrier-protein] hydro-lyase, EC 4.2.1.60, 2.3.1.85, 4.2.1.59, 4.2.1.61, 4.2.1.58, 2.3.1.86
   D-3-Hydroxydodecanoyl-[acp] <=> H2O + (2E)-Dodecenoyl-[acp]  (cytosol)
   Genes: ACZ81_RS10285 or ACZ81_RS04880
   KEGG R04965; MetaNetX MNXR122851, MNXR94877

31. Dodecanoyl-[acyl-carrier protein]:malonyl-CoA C-acyltransferase(decarboxylating, oxoacyl- and enoyl-reducing), EC 1.3.1.9, 2.3.1.86
   NADH + 2 H+ + (2E)-Dodecenoyl-[acp] => NAD + Dodecanoyl-ACP  (cytosol)
   Genes: ACZ81_RS16715
   KEGG R04724; MetaNetX MNXR109080

32. Acetyl-CoA:carbon-dioxide ligase (ADP-forming), EC 6.4.1.2
   ATP + Acetyl-CoA + H2CO3 => ADP + Phosphate + H+ + Malonyl-CoA  (cytosol)
   Genes: ACZ81_RS04905 or ACZ81_RS12285
   Rhea 11311, 11309; KEGG R00742; MetaNetX MNXR95219

33. (3R)-3-Hydroxypalmitoyl-[acyl-carrier-protein] hydro-lyase, EC 4.2.1.61, 2.3.1.85, 2.3.1.86
   R-3-hydroxypalmitoyl-acyl-carrierprotein- <=> H2O + (2E)-Hexadecenoyl-[acp]  (cytosol)
   Genes: ACZ81_RS10285 or ACZ81_RS04880
   KEGG R04544; MetaNetX MNXR94881

34. Hexadecanoyl-[acyl-carrier protein]:malonyl-CoA C-acyltransferase(decarboxylating, oxoacyl- and enoyl-reducing), EC 1.3.1.9, 2.3.1.86
   NADH + H+ + (2E)-Hexadecenoyl-[acp] => NAD + hexadecanoyl-acp  (cytosol)
   Genes: ACZ81_RS16715
   KEGG R04969; MetaNetX MNXR109258

35. (3R)-3-Hydroxybutanoyl-[acyl-carrier-protein] hydro-lyase, EC 4.2.1.60, 2.3.1.85, 4.2.1.61, 4.2.1.58, 2.3.1.86
   (R)-3-Hydroxydecanoyl-[acyl-carrier protein] <=> H2O + H+ + (2E)-Decenoyl-[acp]  (cytosol)
   Genes: ACZ81_RS10285 or ACZ81_RS04880
   KEGG R04535; MetaNetX MNXR94876

36. Decanoyl-[acyl-carrier protein]:malonyl-CoA C-acyltransferase(decarboxylating, oxoacyl- and enoyl-reducing), EC 1.3.1.9, 2.3.1.86
   NADH + 2 H+ + (2E)-Decenoyl-[acp] => NAD + Decanoyl-ACP  (cytosol)
   Genes: ACZ81_RS16715
   KEGG R04961; MetaNetX MNXR109252

37. decenoyl-[acyl-carrier-protein] delta2-trans-delta3-cis-isomerase, EC 5.3.3.14
   (2E)-Decenoyl-[acp] <=> cis-3-Decenoyl-[acyl-carrier protein]  (cytosol)
   Genes: ACZ81_RS10285 or ACZ81_RS10285
   KEGG R07639; MetaNetX MNXR111240

Genes: ACZ81_RS10285, ACZ81_RS04880, ACZ81_RS05115, ACZ81_RS08555, ACZ81_RS12335, ACZ81_RS08575, ACZ81_RS16965, ACZ81_RS19120, ACZ81_RS19115, ACZ81_RS16715, ACZ81_RS08560, ACZ81_RS08565, ACZ81_RS08570, ACZ81_RS05120, ACZ81_RS12595, ACZ81_RS11530, ACZ81_RS16200, ACZ81_RS12340, ACZ81_RS03600, ACZ81_RS03410, ACZ81_RS04905, ACZ81_RS12285

Subsystem: Fatty acid biosynthesis